Membrane Lipid Metabolism in an organism or community that the file does not name
Subsystem of MR1_base (Unsaif/metabolic_modelling_advancements), a genome-scale metabolic model of an organism or community that the file does not name. It holds 57 reactions and 32 genes.
The model file names no subsystems; reactions are grouped by the subsystem or pathway that their identifiers have in BiGG, VMH, KEGG or MetaCyc, so a group may be only a fragment of its pathway.

reaction | equation | compartment | EC | gene rule | PMID
Acyl-CoA dehydrogenase (butanoyl-CoA) | Butanoyl-CoA + FAD <=> Crotonoyl-CoA + FADH2 | cytosol | 1.3.99.3 | NP_717290.1 or NP_717985.1 or NP_718079.1 or NP_718122.1 or NP_718349.1 | -
3-hydroxyacyl-CoA dehydratase (3-hydroxybutanoyl-CoA) | (S)-3-Hydroxybutanoyl-CoA <=> Crotonoyl-CoA + H2O | cytosol | 4.2.1.55 | NP_715663.1 or NP_716207.1 or NP_717291.1 or NP_718651.2 or NP_719439.1 | -
Acyl-CoA dehydrogenase (hexanoyl-CoA) | FAD + Hexanoyl-CoA (n-C6:0CoA) <=> FADH2 + Trans-Hex-2-enoyl-CoA | cytosol | 1.3.99.3 | NP_717290.1 or NP_717985.1 or NP_718079.1 or NP_718122.1 or NP_718349.1 | -
3-hydroxyacyl-CoA dehydratase (3-hydroxyhexanoyl-CoA) | (S)-3-Hydroxyhexanoyl-CoA <=> H2O + Trans-Hex-2-enoyl-CoA | cytosol | 4.2.1.74 | NP_715663.1 or NP_716207.1 or NP_717291.1 or NP_718651.2 or NP_719439.1 | -
Acyl-CoA dehydrogenase (octanoyl-CoA) | FAD + Octanoyl-CoA (n-C8:0CoA) <=> FADH2 + Trans-Oct-2-enoyl-CoA | cytosol | 1.3.99.3 | NP_717985.1 or NP_718079.1 or NP_718122.1 or NP_718349.1 | -
3-hydroxyacyl-CoA dehydratase (3-hydroxyoctanoyl-CoA) | (S)-3-Hydroxyoctanoyl-CoA <=> H2O + Trans-Oct-2-enoyl-CoA | cytosol | 4.2.1.74 | NP_715663.1 or NP_716207.1 or NP_717291.1 or NP_718651.2 or NP_719439.1 | -
Acyl-CoA dehydrogenase (dodecanoyl-CoA) | Dodecanoyl-CoA (n-C12:0CoA) + FAD => Trans-Dodec-2-enoyl-CoA + FADH2 | cytosol | 1.3.99.3 | NP_717985.1 or NP_718079.1 or NP_718122.1 or NP_718349.1 | -
3-hydroxyacyl-CoA dehydratase (3-hydroxydodecanoyl-CoA) | (S)-3-Hydroxydodecanoyl-CoA <=> Trans-Dodec-2-enoyl-CoA + H2O | cytosol | 4.2.1.74 | NP_715663.1 or NP_716207.1 or NP_717291.1 or NP_718651.2 or NP_719439.1 | -
Acyl-CoA dehydrogenase (tetradecanoyl-CoA) | FAD + Tetradecanoyl-CoA (n-C14:0CoA) <=> FADH2 + Trans-Tetradec-2-enoyl-CoA | cytosol | 1.3.99.3 | NP_717985.1 or NP_718079.1 or NP_718122.1 or NP_718349.1 | -
3-cis-2-trans-enoyl-CoA isomerase | Tetradecenoyl-CoA (n-C14:1CoA) <=> Trans-Tetradec-2-enoyl-CoA | cytosol | 5.3.3.8 | NP_715663.1 or NP_717291.1 or NP_717726.1 or NP_719439.1 | -
3-hydroxyacyl-CoA dehydratase (3-hydroxytetradecanoyl-CoA) | (S)-3-Hydroxytetradecanoyl-CoA <=> H2O + Trans-Tetradec-2-enoyl-CoA | cytosol | 4.2.1.74 | NP_715663.1 or NP_716207.1 or NP_717291.1 or NP_718651.2 or NP_719439.1 | -
Acyl-CoA dehydrogenase (octadecanoyl-CoA) | FAD + Stearoyl-CoA (n-C18:0CoA) <=> FADH2 + Trans-Octadec-2-enoyl-CoA | cytosol | - | NP_717985.1 or NP_718122.1 or NP_718349.1 | -
3-cis-2-trans-enoyl-CoA isomerase | Octadecenoyl-CoA (n-C18:1CoA) <=> Trans-Octadec-2-enoyl-CoA | cytosol | 5.3.3.8 | NP_715663.1 or NP_717291.1 or NP_717726.1 or NP_719439.1 | -
3-hydroxyacyl-CoA dehydratase (3-hydroxyoctadecanoyl-CoA) | (S)-3-Hydroxyoctadecanoyl-CoA <=> H2O + Trans-Octadec-2-enoyl-CoA | cytosol | 4.2.1.134 | NP_715663.1 or NP_717291.1 or NP_718651.2 or NP_719439.1 | -
3-cis-2-trans-enoyl-CoA isomerase | Hexadecenoyl-CoA (n-C16:1CoA) <=> Trans-Hexadec-2-enoyl-CoA | cytosol | 5.3.3.8 | NP_715663.1 or NP_717291.1 or NP_717726.1 or NP_719439.1 | -
Acyl-CoA dehydrogenase (hexadecanoyl-CoA) | FAD + Palmitoyl-CoA (n-C16:0CoA) <=> FADH2 + Trans-Hexadec-2-enoyl-CoA | cytosol | 1.3.99.3 | NP_717985.1 or NP_718079.1 or NP_718122.1 or NP_718349.1 | -
3-hydroxyacyl-CoA dehydratase (3-hydroxyhexadecanoyl-CoA) | (S)-3-Hydroxyhexadecanoyl-CoA <=> H2O + Trans-Hexadec-2-enoyl-CoA | cytosol | 4.2.1.74 | NP_715663.1 or NP_716207.1 or NP_717291.1 or NP_718651.2 or NP_719439.1 | -
Phosphatidic acid synthase (Ecoli) | Glycerol 3-phosphate + 0.14 Cis-hexadec-9-enoyl-[acyl-carrier protein] (n-C16:1) + 0.04 Myristoyl-ACP (n-C14:0ACP) + Cis-octadec-11-enoyl-[acyl-carrier protein] (n-C18:1) + 0.72 Palmitoyl-ACP (n-C16:0ACP) + 0.1 Cis-tetradec-7-enoyl-[acyl-carrier protein] (n-C14:1) => 2 Acyl carrier protein + 0.02 Phosphatidate (E.coli) | cytosol | - | NP_716202.1 and NP_720118.1 | -
Acetyl-CoA ACP transacylase | Acyl carrier protein + Acetyl-CoA <=> Acetyl-ACP + CoA | cytosol | 2.3.1.86 | NP_717352.1 or NP_718359.1 or NP_718425.1 or NP_718636.2 or NP_719904.1 or NP_719907.1 or (NP_718356.1 and NP_718359.1) | -
Beta-ketoacyl-ACP synthase | Acetyl-ACP + H+ + Malonyl-[acyl-carrier protein] => Acyl carrier protein + Acetoacetyl-ACP + CO2 | cytosol | 2.3.1.86 | NP_718355.1 or NP_718425.1 or NP_718636.2 or NP_719904.1 or NP_719907.1 | -
Malonyl-CoA-ACP transacylase | Acyl carrier protein + Malonyl-CoA <=> CoA + Malonyl-[acyl-carrier protein] | cytosol | 2.3.1.86 | NP_718358.1 or (NP_718356.1 and NP_718358.1) | -
Beta-ketoacyl-ACP synthase (2) | Acetyl-CoA + H+ + Malonyl-[acyl-carrier protein] => Acetoacetyl-ACP + CO2 + CoA | cytosol | 2.3.1.180 | NP_717352.1 or NP_718359.1 or NP_718425.1 or NP_719904.1 or NP_719907.1 | -
3-hydroxy-myristoyl-ACP synthesis | Dodecanoyl-ACP (n-C12:0ACP) + 2 H+ + Malonyl-[acyl-carrier protein] + NADPH => (R)-3-Hydroxytetradecanoyl-[acyl-carrier protein] + Acyl carrier protein + CO2 + NADP+ | cytosol | - | (NP_718355.1 and NP_718357.1) or (NP_718357.1 and NP_718636.2) | -
Malonyl-ACP decarboxylase | H+ + Malonyl-[acyl-carrier protein] => Acetyl-ACP + CO2 | cytosol | 4.1.1.87 | NP_718425.1 or NP_718636.2 or NP_719904.1 or NP_719907.1 | -
CDP-Diacylglycerol synthetase (Ecoli) | CTP + H+ + 0.02 Phosphatidate (E.coli) <=> Diphosphate + 0.02 CDPdiacylglycerol (E coli) | cytosol | - | NP_717245.2 | -
Phosphatidylglycerol synthase (Ecoli) | Glycerol 3-phosphate + 0.02 CDPdiacylglycerol (E coli) <=> CMP + H+ + 0.02 Phosphatidylglycerophosphate (Ecoli) | cytosol | - | NP_717470.1 | -
Phosphatidylglycerol phosphate phosphatase (Ecoli) | H2O + 0.02 Phosphatidylglycerophosphate (Ecoli) => Phosphate + 0.02 Phosphatidylglycerol (Ecoli) | cytosol | 3.1.3.27 | NP_719012.1 or NP_719859.1 | -
Phosphatidylserine syntase (Ecoli) | L-Serine + 0.02 CDPdiacylglycerol (E coli) <=> CMP + H+ + 0.02 Phosphatidylserine (Ecoli) | cytosol | - | NP_717980.1 | -
Phosphatidylserine decarboxylase (Ecoli) | H+ + 0.02 Phosphatidylserine (Ecoli) => CO2 + 0.02 Phosphatidylethanolamine (ecoli) | cytosol | 4.1.1.65 | YP_007001327.1 | -
Acetyl-CoA C-acetyltransferase | 2 Acetyl-CoA <=> Acetoacetyl-CoA + CoA | cytosol | 2.3.1.9 | NP_715662.1 or NP_718652.1 | -
3-hydroxyacyl-CoA dehydrogenase (acetoacetyl-CoA) | Acetoacetyl-CoA + H+ + NADH <=> (S)-3-Hydroxybutanoyl-CoA + NAD+ | cytosol | 1.1.1.35 | NP_715663.1 or NP_718651.2 | -
3-hydroxyacyl-CoA dehydrogenase (acetoacetyl-CoA) | (S)-3-Hydroxybutanoyl-CoA + NAD+ => Acetoacetyl-CoA + H+ + NADH | cytosol | 1.1.1.35 | NP_715663.1 or NP_717726.1 or NP_718651.2 | -
3-ketoacyl-CoA thiolase | Acetoacetyl-CoA + CoA => 2 Acetyl-CoA | cytosol | 2.3.1.9 | NP_715662.1 or NP_717288.1 or NP_718652.1 | -
Acetyl-CoA C-acyltransferase (butanoyl-CoA) (r) | Acetyl-CoA + Butanoyl-CoA <=> 3-Oxohexanoyl-CoA + CoA | cytosol | 2.3.1.9 | NP_715662.1 or NP_718652.1 | -
3-hydroxyacyl-CoA dehydrogenase (3-oxohexanoyl-CoA) | 3-Oxohexanoyl-CoA + H+ + NADH <=> (S)-3-Hydroxyhexanoyl-CoA + NAD+ | cytosol | 1.1.1.35 | NP_715663.1 or NP_718651.2 | -
3-hydroxyacyl-CoA dehydrogenase (3-oxohexanoyl-CoA) | (S)-3-Hydroxyhexanoyl-CoA + NAD+ => 3-Oxohexanoyl-CoA + H+ + NADH | cytosol | 1.1.1.35 | NP_715663.1 or NP_717726.1 or NP_718651.2 | -
Acetyl-CoA C-acyltransferase (hexanoyl-CoA) (r) | Acetyl-CoA + Hexanoyl-CoA (n-C6:0CoA) <=> 3-Oxooctanoyl-CoA + CoA | cytosol | 2.3.1.9 | NP_715662.1 or NP_718652.1 | -
3-hydroxyacyl-CoA dehydrogenase (3-oxooctanoyl-CoA) | 3-Oxooctanoyl-CoA + H+ + NADH <=> (S)-3-Hydroxyoctanoyl-CoA + NAD+ | cytosol | 1.1.1.35 | NP_715663.1 or NP_718651.2 | -
3-hydroxyacyl-CoA dehydrogenase (3-oxooctanoyl-CoA) | (S)-3-Hydroxyoctanoyl-CoA + NAD+ => 3-Oxooctanoyl-CoA + H+ + NADH | cytosol | 1.1.1.35 | NP_715663.1 or NP_717726.1 or NP_718651.2 | -
Acetyl-CoA C-acyltransferase (octanoyl-CoA) (r) | Acetyl-CoA + Octanoyl-CoA (n-C8:0CoA) <=> 3-Oxodecanoyl-CoA + CoA | cytosol | 2.3.1.9 | NP_715662.1 or NP_718652.1 | -
3-hydroxyacyl-CoA dehydrogenase (3-oxodecanoyl-CoA) | 3-Oxodecanoyl-CoA + H+ + NADH <=> (S)-3-Hydroxydecanoyl-CoA + NAD+ | cytosol | 1.1.1.35 | NP_715663.1 or NP_718651.2 | -
3-hydroxyacyl-CoA dehydratase (3-hydroxydecanoyl-CoA) | (S)-3-Hydroxydecanoyl-CoA <=> Trans-Dec-2-enoyl-CoA + H2O | cytosol | 4.2.1.74 | NP_715663.1 or NP_716207.1 or NP_717291.1 or NP_718651.2 or NP_719439.1 | -
Acyl-CoA dehydrogenase (decanoyl-CoA) | Decanoyl-CoA (n-C10:0CoA) + FAD <=> Trans-Dec-2-enoyl-CoA + FADH2 | cytosol | 1.3.99.3 | NP_717985.1 or NP_718079.1 or NP_718122.1 or NP_718349.1 | -
3-hydroxyacyl-CoA dehydrogenase (3-oxodecanoyl-CoA) | (S)-3-Hydroxydecanoyl-CoA + NAD+ => 3-Oxodecanoyl-CoA + H+ + NADH | cytosol | 1.1.1.35 | NP_715663.1 or NP_717726.1 or NP_718651.2 | -
Acetyl-CoA C-acyltransferase (dodecanoyl-CoA) (r) | Acetyl-CoA + Dodecanoyl-CoA (n-C12:0CoA) <=> 3-Oxotetradecanoyl-CoA + CoA | cytosol | 2.3.1.9 | NP_715662.1 or NP_718652.1 | -
3-hydroxyacyl-CoA dehydrogenase (3-oxotetradecanoyl-CoA) | 3-Oxotetradecanoyl-CoA + H+ + NADH <=> (S)-3-Hydroxytetradecanoyl-CoA + NAD+ | cytosol | 1.1.1.35 | NP_715663.1 or NP_718651.2 | -
3-hydroxyacyl-CoA dehydrogenase (3-oxotetradecanoyl-CoA) | (S)-3-Hydroxytetradecanoyl-CoA + NAD+ => 3-Oxotetradecanoyl-CoA + H+ + NADH | cytosol | 1.1.1.35 | NP_715663.1 or NP_717726.1 or NP_718651.2 | -
Acetyl-CoA C-acyltransferase (tetradecanoyl-CoA) (r) | Acetyl-CoA + Tetradecanoyl-CoA (n-C14:0CoA) <=> 3-Oxohexadecanoyl-CoA + CoA | cytosol | 2.3.1.9 | NP_715662.1 or NP_718652.1 | -
3-hydroxyacyl-CoA dehydrogenase (3-oxohexadecanoyl-CoA) | 3-Oxohexadecanoyl-CoA + H+ + NADH <=> (S)-3-Hydroxyhexadecanoyl-CoA + NAD+ | cytosol | 1.1.1.35 | NP_715663.1 or NP_718651.2 | -
3-hydroxyacyl-CoA dehydrogenase (3-oxohexadecanoyl-CoA) | (S)-3-Hydroxyhexadecanoyl-CoA + NAD+ => 3-Oxohexadecanoyl-CoA + H+ + NADH | cytosol | 1.1.1.35 | NP_715663.1 or NP_717726.1 or NP_718651.2 | -
Acetyl-CoA acyltransferase (hexadecanoyl-CoA), (r) | 3-Oxooctadecanoyl-CoA + CoA <=> Acetyl-CoA + Palmitoyl-CoA (n-C16:0CoA) | cytosol | - | NP_715662.1 or NP_718652.1 | -
Acetyl-CoA carboxylase | Acetyl-CoA + ATP + Bicarbonate => ADP + H+ + Malonyl-CoA + Phosphate | cytosol | 6.4.1.2 | - | -
Acetyl-CoA C-acyltransferase (decanoyl-CoA) (r) | 3-Oxododecanoyl-CoA + CoA => Acetyl-CoA + Decanoyl-CoA (n-C10:0CoA) | cytosol | 2.3.1.9 | NP_715662.1 or NP_718652.1 | -
3-hydroxyacyl-CoA dehydrogenase (3-oxododecanoyl-CoA) | 3-Oxododecanoyl-CoA + H+ + NADH <=> (S)-3-Hydroxydodecanoyl-CoA + NAD+ | cytosol | 1.1.1.35 | NP_715663.1 or NP_718651.2 | -
3-hydroxyacyl-CoA dehydrogenase (3-oxododecanoyl-CoA) | (S)-3-Hydroxydodecanoyl-CoA + NAD+ => 3-Oxododecanoyl-CoA + H+ + NADH | cytosol | 1.1.1.35 | NP_715663.1 or NP_717726.1 or NP_718651.2 | -
3-hydroxyacyl-CoA dehydrogenase (3-oxooctadecanoyl-CoA), peroxisomal | 3-Oxooctadecanoyl-CoA + H+ + NADH <=> (S)-3-Hydroxyoctadecanoyl-CoA + NAD+ | cytosol | 1.1.1.35 | NP_715663.1 or NP_718651.2 | -
3-hydroxyacyl-CoA dehydrogenase (3-oxooctadecanoyl-CoA) | (S)-3-Hydroxyoctadecanoyl-CoA + NAD+ => 3-Oxooctadecanoyl-CoA + H+ + NADH | cytosol | 1.1.1.35 | NP_715663.1 or NP_717726.1 or NP_718651.2 | -

Genes: NP_715662.1, NP_718652.1, NP_717290.1, NP_717985.1, NP_718079.1, NP_718122.1, NP_718349.1, NP_717352.1, NP_718359.1, NP_718425.1, NP_718636.2, NP_719904.1, NP_719907.1, NP_718356.1, NP_715663.1, NP_717291.1, NP_717726.1, NP_719439.1, NP_717245.2, NP_716207.1, NP_718651.2, NP_718355.1, NP_718357.1, NP_717288.1, NP_718358.1, NP_716202.1, NP_720118.1, NP_719012.1, NP_719859.1, NP_717470.1, YP_007001327.1, NP_717980.1